output_pathwaytools_HS (PaulineGHG/aucomana): pyrimidine deoxyribonucleotides biosynthesis from CTP
Organism: an organism or community that the file does not name
5 reactions and 10 genes.

1. ribonucleoside-diphosphate reductase
   CDP + a reduced thioredoxin → dCDP + an oxidized thioredoxin + H2O  (cytosol)
   Genes: (CP000802_1_2801) or (CP000802_1_2365) or (CP000802_1_2920) or (CP000802_1_2364) or (CP000802_1_2802)

2. nucleoside diphosphate kinase
   dCDP + ATP → dCTP + ADP  (cytosol)
   Genes: CP000802_1_2656

3. thymidylate synthase
   a 5,10-methylenetetrahydrofolate + dUMP → dTMP + a 7,8-dihydrofolate  (cytosol)
   Genes: CP000802_1_2966

4. flagellar L-ring protein FlgH
   ATP + dTMP → ADP + dTDP  (cytosol)
   Genes: (CP000802_1_1196) or (CP000802_1_1215) or (CP000802_1_1160)

5. nucleoside diphosphate kinase
   dTDP + ATP → dTTP + ADP  (cytosol)
   Genes: CP000802_1_2656